Cardiolipin Biosynthesis CL(10:0/a-13:0/i-14:0/i-21:0) (PW181164)

Organism: Homo sapiens
Category: Metabolic

Description:
Cardiolipin (CL) is an important component of the inner mitochondrial membrane where it constitutes about 20% of the total lipid composition. It is essential for the optimal function of numerous enzymes that are involved in mitochondrial energy metabolism (Wikipedia). Cardiolipin biosynthesis occurs mainly in the mitochondria, but there also exists an alternative synthesis route for CDP-diacylglycerol that takes place in the endoplasmic reticulum. This second route may supplement this pathway. All membrane-localized enzymes are coloured dark green in the image. First, dihydroxyacetone phosphate (or glycerone phosphate) from glycolysis is used by the cytosolic enzyme glycerol-3-phosphate dehydrogenase [NAD(+)] to synthesize sn-glycerol 3-phosphate. Second, the mitochondrial outer membrane enzyme glycerol-3-phosphate acyltransferase esterifies an acyl-group to the sn-1 position of sn-glycerol 3-phosphate to form 1-acyl-sn-glycerol 3-phosphate (lysophosphatidic acid or LPA). Third, the enzyme 1-acyl-sn-glycerol-3-phosphate acyltransferase converts LPA into phosphatidic acid (PA or 1,2-diacyl-sn-glycerol 3-phosphate) by esterifying an acyl-group to the sn-2 position of the glycerol backbone. PA is then transferred to the inner mitochondrial membrane to continue cardiolipin synthesis. Fourth, magnesium-dependent phosphatidate cytidylyltransferase catalyzes the conversion of PA into CDP-diacylglycerol. Fifth, CDP-diacylglycerol--glycerol-3-phosphate 3-phosphatidyltransferase synthesizes phosphatidylglycerophosphate (PGP). Sixth, phosphatidylglycerophosphatase and protein-tyrosine phosphatase dephosphorylates PGP to form phosphatidylglycerol (PG). Last, cardiolipin synthase catalyzes the synthesis of cardiolipin by transferring a phosphatidyl group from a second CDP-diacylglycerol to PG. It requires a divalent metal cation cofactor.

Reactions among these elements:
1. Dihydroxyacetone phosphate + NADH => Glycerol 3-phosphate + NAD; catalyst: Glycerol-3-phosphate dehydrogenase [NAD(+)], cytoplasmic (GPD1)
2. Decanoyl-CoA + Glycerol 3-phosphate => Coenzyme A + LysoPA(10:0/0:0); catalyst: Glycerol-3-phosphate acyltransferase (GPAM), glycerol-3-phosphate acyltransferase
3. LysoPA(10:0/0:0) + Anteisotridecanoyl-CoA => Coenzyme A + PA(10:0/a-13:0); catalyst: 1-Acyl-sn-glycerol-3-phosphate acyltransferase epsilon

Proteins:
Glycerol-3-phosphate dehydrogenase [NAD(+)], cytoplasmic (GPD1, P21695); 1-Acyl-sn-glycerol-3-phosphate acyltransferase epsilon (AGPAT5, Q9NUQ2); Phosphatidate cytidylyltransferase 2 (CDS2, O95674); CDP-diacylglycerol--glycerol-3-phosphate 3-phosphatidyltransferase, mitochondrial (PGS1, Q32NB8); Phosphatidylglycerophosphatase and protein-tyrosine phosphatase 1 (PTPMT1, Q8WUK0); Cardiolipin synthase (CRLS1, Q9UJA2); Glycerol-3-phosphate acyltransferase

Genes in the diagram:
GPAM

Metabolites:
Anteisotridecanoyl-CoA; CDP-DG(i-14:0/i-21:0); Coenzyme A; Cytidine monophosphate; Cytidine triphosphate; Decanoyl-CoA; Dihydroxyacetone phosphate; Glycerol 3-phosphate; Hydrogen Ion; LysoPA(10:0/0:0); NAD; NADH; PA(10:0/a-13:0); PG(16:0/16:0); Phosphate; Pyrophosphate; Water

References:
PMID 16678169, PMID 21173190, PMID 22409430, PMID 16460752